One subsystem of halo_metacyc_kegg (Halo-GEM), a genome-scale metabolic model of an organism that the file does not name: 7 reactions and 3 genes.

1. N-Ribosylnicotinamide:orthophosphate ribosyltransferase, EC 2.4.2.1
   phosphoric acid + 1-(beta-D ribofuranosyl)nicotinamide <-> nicotinamide + alpha-D-ribose-1-phosphate  (system)
   Genes: TD01GL000923

2. Nicotinate D-ribonucleoside:orthophosphate ribosyltransferase, EC 2.4.2.1
   phosphoric acid + beta-D-ribosylnicotinate <-> nicotinate + H+ + alpha-D-ribose-1-phosphate  (system)
   Genes: TD01GL000923

3. Deamino-NAD+ nucleotidohydrolase, EC 3.6.1.9, 3.6.1.22
   nicotinate adenine dinucleotide + H2O <-> AMP + beta-nicotinate D-ribonucleotide  (system)
   Genes: TD01GL001773 or TD01GL002219

4. rxn07737
   2,6-dihydroxypseudooxynicotine <-> 2,6-Dihydroxy-N-methylmyosmine + H2O  (system)

5. rxn12015
   2 2,3,6-trihydroxypyridine + 2 oxygen <-> Blue pigment + 2 hydrogen peroxide  (system)

6. R11049, EC 1.5.3.5, 1.5.3.6
   5-(N-Methyl-4,5-dihydro-1H-pyrrol-2-yl)pyridin-2-ol + H2O <-> 6-hydroxypseudooxynicotine  (system)

7. R11176, EC 1.5.3.-
   N-Methylmyosmine + H2O <-> Pseudooxynicotine  (system)

Genes: TD01GL000923, TD01GL001773, TD01GL002219

Subsystem: Nicotinate and nicotinamide metabolism